Phenylpropanoid biosynthesis in Shigella flexneri 2a str. 2457T
Subsystem of Path2Models BMID000000140769, a genome-scale metabolic model of Shigella flexneri 2a str. 2457T. It holds 4 reactions and 2 genes.
The model assigns no subsystems; reactions are grouped by the KEGG pathway of their KEGG reaction, so a group may be only a fragment of its pathway. Arrows are two-way because the pipeline did not curate directions.

1. Donor:hydrogen-peroxide oxidoreductase (MNXR15520_i), EC 1.11.1.21, 1.11.1.7
   4-hydroxycinnamyl alcohol <=> p-hydroxyphenyl lignin  (intracellular)
   Genes: S3727

2. Donor:hydrogen-peroxide oxidoreductase (MNXR15083_i), EC 1.11.1.21, 1.11.1.7
   coniferol <=> guaiacyl lignin  (intracellular)
   Genes: S3727

3. Donor:hydrogen-peroxide oxidoreductase (MNXR35951_i), EC 1.11.1.21, 1.11.1.7
   sinapyl alcohol <=> syringal lignin  (intracellular)
   Genes: S3727

4. beta-D-Glucosyl-2-coumarinate glucohydrolase (MNXR942_i), EC 3.2.1.21
   H2O + cis-beta-D-glucosyl-2-hydroxycinnamate <=> cis-2-coumarate + D-glucopyranose  (intracellular)
   Genes: S2346

Genes: S3727, S2346